A KEGG organism pathway
Organism: Bacillus megaterium WSH-002 (Prokaryotes > Bacteria > Bacilli > Priestia)
Projected from a reference pathway through KEGG orthologs, so not all of it need apply to this organism.

## Reactions
* L-Aspartate => 4-Phospho-L-aspartate. ATP + L-Aspartate <=> ADP + 4-Phospho-L-aspartate (R00480, EC 2.7.2.4). Catalysed by aspartate kinase: lysC (BMWSH_0524), dapG (BMWSH_1089), yclM (BMWSH_3117).
* Sulfate => Adenylyl sulfate. ATP + Sulfate <=> Diphosphate + Adenylyl sulfate (R00529, EC 2.7.7.4). Catalysed by sulfate adenylyltransferase: sat (BMWSH_0343).
* Pyruvate + L-Aspartate 4-semialdehyde => (2S,4S)-4-Hydroxy-2,3,4,5-tetrahydrodipicolinate. L-Aspartate 4-semialdehyde + Pyruvate <=> (2S,4S)-4-Hydroxy-2,3,4,5-tetrahydrodipicolinate + H2O (R10147, EC 4.3.3.7). Catalysed by 4-hydroxy-tetrahydrodipicolinate synthase: dapA (BMWSH_1090).
* (2S,4S)-4-Hydroxy-2,3,4,5-tetrahydrodipicolinate => 2,3,4,5-Tetrahydrodipicolinate. 2,3,4,5-Tetrahydrodipicolinate + NAD+ + H2O <=> (2S,4S)-4-Hydroxy-2,3,4,5-tetrahydrodipicolinate + NADH + H+ (R04198, EC 1.17.1.8). Catalysed by 4-hydroxy-tetrahydrodipicolinate reductase: dapB (BMWSH_3846).
* (2S,4S)-4-Hydroxy-2,3,4,5-tetrahydrodipicolinate => 2,3,4,5-Tetrahydrodipicolinate. 2,3,4,5-Tetrahydrodipicolinate + NADP+ + H2O <=> (2S,4S)-4-Hydroxy-2,3,4,5-tetrahydrodipicolinate + NADPH + H+ (R04199, EC 1.17.1.8). Catalysed by 4-hydroxy-tetrahydrodipicolinate reductase: dapB.

## Other genes on the map
* asd (BMWSH_1088): Aspartate-semialdehyde dehydrogenase, putative [K00133; EC 1.2.1.11]

This pathway is Monobactam biosynthesis - Bacillus megaterium WSH-002.
KEGG pathway bmh00261
Class: Metabolism > Biosynthesis of other secondary metabolites

Monobactams are beta-lactam antibiotics containing a monocyclic beta-lactam nucleus, which is structurally different from penicillin and cephalosporin core structures with another fused ring. This diagram shows biosynthesis of nocardicin A, a naturally occurring monobactam, via the pentapeptide formed by condensation of L-4-hydroxyphenylglycine (L-pHPG), L-arginine and L-serine. Other naturally occurring monobactams are also shown but the biosynthetic pathway is not yet fully characterized. Sulfazecin and other 3-aminomonobactamic acid derivatives are derived from serine or threonine, and tabtoxinine-beta-lactam is a phytotoxin. Aztreonam, a synthetic monobactam originally isolated as SQ 26,180 from Chromobacterium violaceum, is the first clinically used monobactam.
